# Phosphotransferase system (PTS) - Sphingobium sp. EP60837
KEGG pathway sphb02060
Organism: Sphingobium sp. EP60837 (Prokaryotes > Bacteria > Alphaproteobacteria > Sphingobium)
Projected from a reference pathway through KEGG orthologs, so not all of it need apply to this organism.
Class: Environmental Information Processing > Membrane transport

The phosphoenolpyruvate (PEP)-dependent phosphotransferase system (PTS) is a major mechanism used by bacteria for uptake of carbohydrates, particularly hexoses, hexitols, and disaccharides, where the source of energy is from PEP. The PTS consists of two general components, enzyme I (EI) and histidine phosphocarrier protein (HPr), and of membrane-bound sugar specific permeases (enzymes II). Each enzyme II (EII) complex consists of one or two hydrophobic integral membrane domains (domains C and D) and two hydrophilic domains (domains A and B). EII complexes may exist as distinct proteins or as a single multidomain protein. The PTS catalyzes the uptake of carbohydrates and their conversion into their respective phosphoesters during transport. There are four successive phosphoryl transfers in the PTS. Initial autophosphorylation of EI, using PEP as a substrate, is followed by transfer of the phosphoryl group from EI to HPr. EIIA catalyzes the self-phosphoryl transfer from HPr after which the phosphoryl group is transferred to histidine or cysteine residues of EIIB. The sugar is transported through the membrane-bound EIIC and is phosphorylated by the appropriate sugar-specific EIIB.

Interactions and regulation (reference wiring, genes placed by orthology)
- EP837_00856 [ptsH] activates manX by phosphorylation.
- manX is linked to D-Mannose 6-phosphate (relation type not given).
- D-Mannose is linked to manX (relation type not given).
- Nitrogen is linked to ptsN (relation type not given).

Genes
- EP837_00856: Phosphocarrier protein HPr [K02784]
- manX (EP837_00855): Protein-N(pi)-phosphohistidine--sugar phosphotransferase [K02793; EC 2.7.1.191]
- ptsP (EP837_00830): Phosphoenolpyruvate--protein phosphotransferase [K08484; EC 2.7.3.9]
- ptsN (EP837_01462): Protein-N(pi)-phosphohistidine--sugar phosphotransferase [K02806; EC 2.7.1.-]
